Pathway: Biosynthesis of cofactors - Vibrio cholerae O1 O395 (part 2 of 2)
KEGG pathway vco01240
Organism: Vibrio cholerae O1 O395 (Prokaryotes > Bacteria > other Gammaproteobacteria > Vibrio)
Derived from the reference map by orthology, which does not show that the pathway is active here.

[Biotin biosynthesis, pimeloyl-ACP/CoA => biotin (module M00123, complete in this genome)]
Step 5: Dethiobiotin => Biotin. Dethiobiotin + Sulfur donor + 2 S-Adenosyl-L-methionine + 2 e- + 2 H+ <=> Biotin + 2 L-Methionine + 2 5'-Deoxyadenosine (R01078, EC 2.8.1.6). Catalysed by biotin synthase: bioB (VC0395_A0630).

[Molybdenum cofactor biosynthesis, GTP => molybdenum cofactor (module M00880, complete in this genome)]
Step 1: GTP => (8S)-3',8-Cyclo-7,8-dihydroguanosine 5'-triphosphate. GTP + S-Adenosyl-L-methionine + Reduced acceptor <=> (8S)-3',8-Cyclo-7,8-dihydroguanosine 5'-triphosphate + 5'-Deoxyadenosine + L-Methionine + Acceptor (R09394, EC 4.1.99.22). Catalysed by GTP 3',8-cyclase: moaA (VC0395_A0544).
Step 2: (8S)-3',8-Cyclo-7,8-dihydroguanosine 5'-triphosphate => Precursor Z. (8S)-3',8-Cyclo-7,8-dihydroguanosine 5'-triphosphate + H2O <=> Precursor Z + Diphosphate (R11372, EC 4.6.1.17). Catalysed by cyclic pyranopterin monophosphate synthase: moaC (VC0395_A0546).
Step 3: Precursor Z => Molybdopterin. Precursor Z + 2 Thiocarboxy-[sulfur-carrier protein] <=> Molybdopterin + 2 Sulfur-carrier protein (R09395, EC 2.8.1.12). Catalysed by molybdopterin synthase catalytic subunit: moaE (VC0395_A0548).
Step 4: Molybdopterin => Adenylated molybdopterin. ATP + Molybdopterin <=> Diphosphate + Adenylated molybdopterin (R09726, EC 2.7.7.75). Catalysed by molybdopterin adenylyltransferase: moaB (VC0395_A0545).
Step 5: Adenylated molybdopterin => Molybdoenzyme molybdenum cofactor. Adenylated molybdopterin + Molybdate <=> Molybdoenzyme molybdenum cofactor + AMP + H2O (R09735, EC 2.10.1.1). Catalysed by molybdopterin molybdotransferase: moeA-2 (VC0395_0559), moeA-1 (VC0395_A1134).

[Adenine ribonucleotide biosynthesis, IMP => ADP,ATP (module M00049, complete in this genome)]
Step 1: IMP => N6-(1,2-Dicarboxyethyl)-AMP. GTP + IMP + L-Aspartate <=> GDP + Orthophosphate + N6-(1,2-Dicarboxyethyl)-AMP (R01135, EC 6.3.4.4). Catalysed by adenylosuccinate synthase: purA (VC0395_A2180).
Step 2: N6-(1,2-Dicarboxyethyl)-AMP => AMP. N6-(1,2-Dicarboxyethyl)-AMP <=> Fumarate + AMP (R01083, EC 4.3.2.2). Catalysed by adenylosuccinate lyase: purB (VC0395_A0644).
Step 3: AMP => ADP. ATP + AMP <=> 2 ADP (R00127, EC 2.7.4.3). Catalysed by adenylate kinase: adk (VC0395_A0507).
Step 4: ADP => ATP. ATP + NDP <=> ADP + Nucleoside triphosphate (R00331, EC 2.7.4.6). Catalysed by nucleoside-diphosphate kinase: ndk.

[C1-unit interconversion, prokaryotes (module M00140, complete in this genome)]
Step 1: Tetrahydrofolate => 5,10-Methylenetetrahydrofolate. 5,10-Methylenetetrahydrofolate + Glycine + H2O <=> Tetrahydrofolate + L-Serine (R00945, EC 2.1.2.1). Catalysed by glycine hydroxymethyltransferase: glyA-2 (VC0395_0952), glyA-1 (VC0395_A0465).
Step 2: 5,10-Methylenetetrahydrofolate <=> 5,10-Methenyltetrahydrofolate. 5,10-Methylenetetrahydrofolate + NADP+ <=> 5,10-Methenyltetrahydrofolate + NADPH (R01220, EC 1.5.1.5). Catalysed by methylenetetrahydrofolate dehydrogenase (NADP+) / methenyltetrahydrofolate cyclohydrolase: folD (VC0395_A1533).
Step 3: 5,10-Methenyltetrahydrofolate <=> 10-Formyltetrahydrofolate. 5,10-Methenyltetrahydrofolate + H2O <=> 10-Formyltetrahydrofolate + H+ (R01655, EC 3.5.4.9). Catalysed by methylenetetrahydrofolate dehydrogenase (NADP+) / methenyltetrahydrofolate cyclohydrolase: folD.
Step 4: 10-Formyltetrahydrofolate => Tetrahydrofolate. Tetrahydrofolate + Formate + ATP <=> ADP + Orthophosphate + 10-Formyltetrahydrofolate (R00943, EC 6.3.4.3). Catalysed by formate--tetrahydrofolate ligase: fhs (VC0395_0556).

[Lipoic acid biosynthesis, plants and bacteria, octanoyl-ACP => dihydrolipoyl-E2/H (module M00881, complete in this genome)]
Step 1: Octanoyl-[acp] => [Lipoyl-carrier protein E2]-N6-octanoyl-L-lysine. Octanoyl-[acp] + Lipoyl-carrier protein E2 <=> [Lipoyl-carrier protein E2]-N6-octanoyl-L-lysine + Acyl-carrier protein (R12427, EC 2.3.1.181). Catalysed by lipoyl(octanoyl) transferase: lipB (VC0395_A0468).
Step 2: [Lipoyl-carrier protein E2]-N6-octanoyl-L-lysine => Enzyme N6-(dihydrolipoyl)lysine. [Lipoyl-carrier protein E2]-N6-octanoyl-L-lysine + [Fe-S] cluster scaffold protein carrying a [4Fe-4S]2+ cluster + 2 S-Adenosyl-L-methionine + 2 Reduced [2Fe-2S] ferredoxin + 8 H+ <=> Enzyme N6-(dihydrolipoyl)lysine + [Fe-S] cluster scaffold protein + 2 Hydrogen sulfide + 4 Fe2+ + 2 L-Methionine + 2 5'-Deoxyadenosine + 2 Oxidized [2Fe-2S] ferredoxin (R12423, EC 2.8.1.8). Catalysed by lipoyl synthase: lipA (VC0395_A0467).
Step 3: From the substrate of step 1: Octanoyl-[acp] => [Glycine cleavage system H]-N6-octanoyl-L-lysine. Octanoyl-[acp] + Glycine cleavage system H <=> [Glycine cleavage system H]-N6-octanoyl-L-lysine + Acyl-carrier protein (R12428, EC 2.3.1.181). Catalysed by lipoyl(octanoyl) transferase: lipB.
Step 4: [Glycine cleavage system H]-N6-octanoyl-L-lysine => Dihydrolipoylprotein. [Glycine cleavage system H]-N6-octanoyl-L-lysine + [Fe-S] cluster scaffold protein carrying a [4Fe-4S]2+ cluster + 2 S-Adenosyl-L-methionine + 2 Reduced [2Fe-2S] ferredoxin + 8 H+ <=> Dihydrolipoylprotein + [Fe-S] cluster scaffold protein + 2 Hydrogen sulfide + 4 Fe2+ + 2 L-Methionine + 2 5'-Deoxyadenosine + 2 Oxidized [2Fe-2S] ferredoxin (R12424, EC 2.8.1.8). Catalysed by lipoyl synthase: lipA.

[Glutathione biosynthesis, glutamate => glutathione (module M00118, complete in this genome)]
Step 1: L-Glutamate => gamma-L-Glutamyl-L-cysteine. ATP + L-Glutamate + L-Cysteine <=> ADP + Orthophosphate + gamma-L-Glutamyl-L-cysteine (R00894, EC 6.3.2.2). Catalysed by glutamate---cysteine ligase: gshA (VC0395_A0090).
Step 2: gamma-L-Glutamyl-L-cysteine => Glutathione. ATP + gamma-L-Glutamyl-L-cysteine + Glycine <=> ADP + Orthophosphate + Glutathione (R00497, EC 6.3.2.3). Catalysed by glutathione synthase: gshB (VC0395_A0020).

[Thiamine biosynthesis, prokaryotes, AIR (+ DXP/tyrosine) => TMP/TPP (module M00127, partly present)]
Step 1: Sulfur-carrier protein => Adenylyl-[sulfur-carrier protein]. Sulfur-carrier protein + ATP <=> Adenylyl-[sulfur-carrier protein] + Diphosphate (R07459, EC 2.7.7.73). Catalysed by sulfur carrier protein ThiS adenylyltransferase: thiF (VC0395_A2450).
Step 2: Adenylyl-[sulfur-carrier protein] => Thiocarboxy-[sulfur-carrier protein]. [Enzyme]-S-sulfanylcysteine + Adenylyl-[sulfur-carrier protein] + Reduced acceptor <=> AMP + Thiocarboxy-[sulfur-carrier protein] + [Enzyme]-cysteine + Acceptor (R07461, EC 2.8.1.4). Catalysed by tRNA uracil 4-sulfurtransferase: thiI (VC0395_A0417).
Step 3: New starting compound: L-Tyrosine => Iminoglycine. L-Tyrosine + S-Adenosyl-L-methionine + Reduced acceptor <=> Iminoglycine + 4-Cresol + 5'-Deoxyadenosine + L-Methionine + Acceptor (R10246, EC 4.1.99.19). Catalysed by 2-iminoacetate synthase: thiH (VC0395_A2448).
Step 4: 1-Deoxy-D-xylulose 5-phosphate + Iminoglycine + Thiocarboxy-[sulfur-carrier protein] => 2-[(2R,5Z)-2-Carboxy-4-methylthiazol-5(2H)-ylidene]ethyl phosphate. 1-Deoxy-D-xylulose 5-phosphate + Iminoglycine + Thiocarboxy-[sulfur-carrier protein] <=> 2-[(2R,5Z)-2-Carboxy-4-methylthiazol-5(2H)-ylidene]ethyl phosphate + Sulfur-carrier protein + 2 H2O (R10247, EC 2.8.1.10). Catalysed by thiazole synthase: thiG (VC0395_A2449).
Step 5: 2-[(2R,5Z)-2-Carboxy-4-methylthiazol-5(2H)-ylidene]ethyl phosphate => 2-(2-Carboxy-4-methylthiazol-5-yl)ethyl phosphate. Reaction R09977. No gene is listed for this step.
Step 6: New starting compound: Aminoimidazole ribotide => 4-Amino-2-methyl-5-(phosphooxymethyl)pyrimidine. Aminoimidazole ribotide + S-Adenosyl-L-methionine <=> 4-Amino-2-methyl-5-(phosphooxymethyl)pyrimidine + 5'-Deoxyadenosine + L-Methionine + Formate + CO (R03472, EC 4.1.99.17). Catalysed by phosphomethylpyrimidine synthase: thiC (VC0395_A2452).
Step 7: 4-Amino-2-methyl-5-(phosphooxymethyl)pyrimidine => 4-Amino-5-hydroxymethyl-2-methylpyrimidine diphosphate. ATP + 4-Amino-2-methyl-5-(phosphooxymethyl)pyrimidine <=> ADP + 4-Amino-5-hydroxymethyl-2-methylpyrimidine diphosphate (R04509, EC 2.7.4.7). Catalysed by hydroxymethylpyrimidine/phosphomethylpyrimidine kinase: thiD (VC0395_A0914).
Step 8: 4-Amino-5-hydroxymethyl-2-methylpyrimidine diphosphate + 2-(2-Carboxy-4-methylthiazol-5-yl)ethyl phosphate => Thiamin monophosphate. 4-Amino-5-hydroxymethyl-2-methylpyrimidine diphosphate + 2-(2-Carboxy-4-methylthiazol-5-yl)ethyl phosphate <=> Thiamin monophosphate + Diphosphate + CO2 (R10712, EC 2.5.1.3). Catalysed by thiamine-phosphate pyrophosphorylase: thiE (VC0395_A2451).
Step 9: Thiamin monophosphate => Thiamin diphosphate. ATP + Thiamin monophosphate <=> ADP + Thiamin diphosphate (R00617, EC 2.7.4.16). Catalysed by thiamine-monophosphate kinase: thiL (VC0395_A1856).

[Pimeloyl-ACP biosynthesis, BioC-BioH pathway, malonyl-ACP => pimeloyl-ACP (module M00572, partly present)]
Step 1: Malonyl-[acyl-carrier protein] => Malonyl-[acp] methyl ester. S-Adenosyl-L-methionine + Malonyl-[acyl-carrier protein] <=> S-Adenosyl-L-homocysteine + Malonyl-[acp] methyl ester (R09543, EC 2.1.1.197). Catalysed by malonyl-CoA O-methyltransferase: bioC (VC0395_A0632).
Step 2: Malonyl-[acp] methyl ester => 3-Ketoglutaryl-[acp] methyl ester. Malonyl-[acp] methyl ester + Malonyl-[acyl-carrier protein] <=> 3-Ketoglutaryl-[acp] methyl ester + CO2 + Acyl-carrier protein (R10115, EC 2.3.1.179, 2.3.1.41). Catalysed by 3-oxoacyl-[acyl-carrier-protein] synthase I: fabB (VC0395_A1693); 3-oxoacyl-[acyl-carrier-protein] synthase II: fabF (VC0395_A1605).
Step 3: 3-Ketoglutaryl-[acp] methyl ester => 3-Hydroxyglutaryl-[acp] methyl ester. 3-Ketoglutaryl-[acp] methyl ester + NADPH + H+ <=> 3-Hydroxyglutaryl-[acp] methyl ester + NADP+ (R10116, EC 1.1.1.100). Catalysed by 3-oxoacyl-[acyl-carrier protein] reductase: fabG (VC0395_A1607).
Step 4: 3-Hydroxyglutaryl-[acp] methyl ester => Enoylglutaryl-[acp] methyl ester. 3-Hydroxyglutaryl-[acp] methyl ester <=> Enoylglutaryl-[acp] methyl ester + H2O (R10117, EC 4.2.1.59). Catalysed by 3-hydroxyacyl-[acyl-carrier-protein] dehydratase: fabZ (VC0395_A1840).
Step 5: Enoylglutaryl-[acp] methyl ester => Glutaryl-[acp] methyl ester. Reaction R10118. No gene is listed for this step.
Step 6: Glutaryl-[acp] methyl ester => 3-Ketopimeloyl-[acp] methyl ester. Glutaryl-[acp] methyl ester + Malonyl-[acyl-carrier protein] <=> 3-Ketopimeloyl-[acp] methyl ester + CO2 + Acyl-carrier protein (R10119, EC 2.3.1.179, 2.3.1.41). Catalysed by 3-oxoacyl-[acyl-carrier-protein] synthase I: fabB; 3-oxoacyl-[acyl-carrier-protein] synthase II: fabF.
Step 7: 3-Ketopimeloyl-[acp] methyl ester => 3-Hydroxypimeloyl-[acp] methyl ester. 3-Ketopimeloyl-[acp] methyl ester + NADPH + H+ <=> 3-Hydroxypimeloyl-[acp] methyl ester + NADP+ (R10120, EC 1.1.1.100). Catalysed by 3-oxoacyl-[acyl-carrier protein] reductase: fabG.
Step 8: 3-Hydroxypimeloyl-[acp] methyl ester => Enoylpimeloyl-[acp] methyl ester. 3-Hydroxypimeloyl-[acp] methyl ester <=> Enoylpimeloyl-[acp] methyl ester + H2O (R10121, EC 4.2.1.59). Catalysed by 3-hydroxyacyl-[acyl-carrier-protein] dehydratase: fabZ.
Step 9: Enoylpimeloyl-[acp] methyl ester => Pimeloyl-[acyl-carrier protein] methyl ester. Reaction R10122. No gene is listed for this step.
Step 10: Pimeloyl-[acyl-carrier protein] methyl ester => Pimeloyl-[acyl-carrier protein]. Pimeloyl-[acyl-carrier protein] methyl ester + H2O <=> Pimeloyl-[acyl-carrier protein] + Methanol (R09725, EC 3.1.1.85). Catalysed by pimeloyl-[acyl-carrier protein] methyl ester esterase: bioH (VC0395_A2290).

[Siroheme biosynthesis, glutamyl-tRNA => siroheme (module M00846, partly present)]
Step 1: L-Glutamyl-tRNA(Glu) => (S)-4-Amino-5-oxopentanoate. Reaction R04109 (hemA), as in step 2 of module M00121.
Step 2: (S)-4-Amino-5-oxopentanoate => 5-Aminolevulinate. Reaction R02272 (hemL), as in step 3 of module M00121.
Step 3: 5-Aminolevulinate => Porphobilinogen. Reaction R00036 (hemB), as in step 4 of module M00121.
Step 4: Porphobilinogen => Hydroxymethylbilane. Reaction R00084 (hemC), as in step 5 of module M00121.
Step 5: Hydroxymethylbilane => Uroporphyrinogen III. Reaction R03165 (hemD), as in step 6 of module M00121.
Step 6: Uroporphyrinogen III => Precorrin 2. 2 S-Adenosyl-L-methionine + Uroporphyrinogen III <=> 2 S-Adenosyl-L-homocysteine + Precorrin 2 (R03194, EC 2.1.1.107). Catalysed by uroporphyrin-III C-methyltransferase: cysG (VC0395_A2138); uroporphyrin-III C-methyltransferase: VC0395_A2400.
Step 7: Precorrin 2 => Sirohydrochlorin. Precorrin 2 + NAD+ <=> Sirohydrochlorin + NADH + H+ (R03947, EC 1.3.1.76). Catalysed by precorrin-2 dehydrogenase: VC0395_A0976.
Step 8: Sirohydrochlorin => Siroheme. Reaction R02864. No gene is listed for this step.

[Tetrahydrofolate biosynthesis, mediated by ribA and trpF, GTP => THF (module M00840, partly present)]
Step 1: GTP => 2,5-Diamino-6-(5-phospho-D-ribosylamino)pyrimidin-4(3H)-one. Reaction R00425 (ribA, ribB_A), as in step 1 of module M00125.
Step 2: 2,5-Diamino-6-(5-phospho-D-ribosylamino)pyrimidin-4(3H)-one => Dihydroneopterin phosphate. Reaction R11072. No gene is listed for this step.
Step 3: Dihydroneopterin phosphate => 7,8-Dihydroneopterin. Reaction R04621. No gene is listed for this step.
Step 4: 7,8-Dihydroneopterin => 6-(Hydroxymethyl)-7,8-dihydropterin. 7,8-Dihydroneopterin <=> Glycolaldehyde + 6-(Hydroxymethyl)-7,8-dihydropterin (R03504, EC 4.1.2.25). Catalysed by 7,8-dihydroneopterin aldolase/epimerase/oxygenase: VC0395_A0052.
Step 5: 6-(Hydroxymethyl)-7,8-dihydropterin => 6-Hydroxymethyl-7,8-dihydropterin diphosphate. ATP + 6-(Hydroxymethyl)-7,8-dihydropterin <=> AMP + 6-Hydroxymethyl-7,8-dihydropterin diphosphate (R03503, EC 2.7.6.3). Catalysed by 2-amino-4-hydroxy-6-hydroxymethyldihydropteridine diphosphokinase: folK-1 (VC0395_A0053), folK-2 (VC0395_A0124).
Step 6: From the product of step 4: 6-(Hydroxymethyl)-7,8-dihydropterin => Dihydropteroate. 6-(Hydroxymethyl)-7,8-dihydropterin + 4-Aminobenzoate <=> Dihydropteroate + H2O (R03066, EC 2.5.1.15). Catalysed by dihydropteroate synthase: folP (VC0395_A0167).
Step 7: From the product of step 5: 6-Hydroxymethyl-7,8-dihydropterin diphosphate => Dihydropteroate. 6-Hydroxymethyl-7,8-dihydropterin diphosphate + 4-Aminobenzoate <=> Diphosphate + Dihydropteroate (R03067, EC 2.5.1.15). Catalysed by dihydropteroate synthase: folP.
Step 8: Dihydropteroate => Dihydrofolate. ATP + Dihydropteroate + L-Glutamate <=> ADP + Orthophosphate + Dihydrofolate (R02237, EC 6.3.2.12, 6.3.2.17). Catalysed by dihydrofolate synthase / folylpolyglutamate synthase: folC (VC0395_A0522).
Step 9: Dihydrofolate <=> Tetrahydrofolate. Tetrahydrofolate + NAD+ <=> Dihydrofolate + NADH + H+ (R00936, EC 1.5.1.3). Catalysed by dihydrofolate reductase: folA (VC0395_A2858). Alternatively: Tetrahydrofolate + NADP+ <=> Dihydrofolate + NADPH + H+ (R00939, EC 1.5.1.3). Catalysed by dihydrofolate reductase: folA.

[Pantothenate biosynthesis, valine/L-aspartate => pantothenate (module M00119, partly present)]
Step 1: L-Valine <=> 3-Methyl-2-oxobutanoic acid. L-Valine + 2-Oxoglutarate <=> 3-Methyl-2-oxobutanoic acid + L-Glutamate (R01214, EC 2.6.1.42). Catalysed by branched-chain amino acid aminotransferase: ilvE (VC0395_A2490).
Step 2: 3-Methyl-2-oxobutanoic acid => 2-Dehydropantoate. 5,10-Methylenetetrahydrofolate + 3-Methyl-2-oxobutanoic acid + H2O <=> Tetrahydrofolate + 2-Dehydropantoate (R01226, EC 2.1.2.11). Catalysed by 3-methyl-2-oxobutanoate hydroxymethyltransferase: panB (VC0395_A0123).
Step 3: 2-Dehydropantoate => (R)-Pantoate. (R)-Pantoate + NADP+ <=> 2-Dehydropantoate + NADPH + H+ (R02472, EC 1.1.1.169). Catalysed by 2-dehydropantoate 2-reductase: panE (VC0395_A1894).
Step 4: New starting compound: L-Aspartate => beta-Alanine. Reaction R00489. No gene is listed for this step.
Step 5: (R)-Pantoate + beta-Alanine => Pantothenate. ATP + (R)-Pantoate + beta-Alanine <=> AMP + Diphosphate + Pantothenate (R02473, EC 6.3.2.1). Catalysed by pantoate--beta-alanine ligase: panC (VC0395_A0122).

[Further reactions]
  Coproporphyrin III => Fe-coproporphyrin III. Fe-coproporphyrin III + 2 H+ <=> Coproporphyrin III + Fe2+ (R11329, EC 4.99.1.9). Catalysed by protoporphyrin/coproporphyrin ferrochelatase: hemH.
  D-Fructose 6-phosphate => D-Mannose 6-phosphate. D-Mannose 6-phosphate <=> D-Fructose 6-phosphate (R00772, EC 5.3.1.8). Catalysed by mannose-6-phosphate isomerase: manA-2 (VC0395_A1422), manA-1 (VC0395_A2647).
  D-Glucose 1-phosphate => UDP-glucose. UTP + D-Glucose 1-phosphate <=> Diphosphate + UDP-glucose (R00289, EC 2.7.7.9). Catalysed by UTP--glucose-1-phosphate uridylyltransferase: galU (VC0395_A2813).
  UDP-glucose => UDP-glucuronate. UDP-glucose + H2O + 2 NAD+ <=> UDP-glucuronate + 2 NADH + 2 H+ (R00286, EC 1.1.1.22). Catalysed by UDPglucose 6-dehydrogenase: ugd (VC0395_0720).
  3-Aminopropanal => beta-Alanine. 3-Aminopropanal + NAD+ + H2O <=> beta-Alanine + NADH + H+ (R00904, EC 1.2.1.3). Catalysed by aldehyde dehydrogenase (NAD+): aldA-1 (VC0395_A0344), aldA-2 (VC0395_A1414).
  8-Amino-7-(carboxyamino)nonanoate => Dethiobiotin. 8-Amino-7-(carboxyamino)nonanoate + ATP <=> Dethiobiotin + ADP + Orthophosphate (R12934, EC 6.3.3.3). Catalysed by dethiobiotin synthetase: bioD.
  Chorismate => 4-Amino-4-deoxychorismate. Chorismate + L-Glutamine <=> 4-Amino-4-deoxychorismate + L-Glutamate (R01716, EC 2.6.1.85). Catalysed by para-aminobenzoate synthetase component II: pabA (VC0395_A2196); para-aminobenzoate synthetase component I: pabB (VC0395_A0921).
  4-Amino-4-deoxychorismate => 4-Aminobenzoate. 4-Amino-4-deoxychorismate <=> 4-Aminobenzoate + Pyruvate (R05553, EC 4.1.3.38). Catalysed by 4-amino-4-deoxychorismate lyase: pabC (VC0395_A1604).
  Phylloquinone => Phylloquinol. Phylloquinone + NADH + H+ <=> Phylloquinol + NAD+ (R03816, EC 1.6.5.2). Catalysed by NAD(P)H dehydrogenase (quinone): wrbA (VC0395_A1746).
  GTP => 7,8-Dihydroneopterin 3'-triphosphate. GTP + H2O <=> 7,8-Dihydroneopterin 3'-triphosphate + Formate (R00424, EC 3.5.4.16). Catalysed by GTP cyclohydrolase IA: folE (VC0395_0558).
  7,8-Dihydroneopterin 3'-triphosphate => 6-Pyruvoyltetrahydropterin. 7,8-Dihydroneopterin 3'-triphosphate <=> 6-Pyruvoyltetrahydropterin + Triphosphate (R04286, EC 4.2.3.12). Catalysed by 6-pyruvoyltetrahydropterin/6-carboxytetrahydropterin synthase: VC0395_A0917.
  4-Methyl-5-(2-phosphooxyethyl)thiazole + 4-Amino-5-hydroxymethyl-2-methylpyrimidine diphosphate => Thiamin monophosphate. 4-Amino-5-hydroxymethyl-2-methylpyrimidine diphosphate + 4-Methyl-5-(2-phosphooxyethyl)thiazole <=> Diphosphate + Thiamin monophosphate (R03223, EC 2.5.1.3). Catalysed by thiamine-phosphate pyrophosphorylase: thiE.
  Menaquinone => Menaquinol. Menaquinone + H+ + NADH <=> Menaquinol + NAD+ (R02964, EC 1.6.5.2). Catalysed by NAD(P)H dehydrogenase (quinone): wrbA.
  NAD+ => NADP+. ATP + NAD+ <=> ADP + NADP+ (R00104, EC 2.7.1.23). Catalysed by NAD+ kinase: VC0395_A0379.
  Dihydrofolate <=> Folate. Dihydrofolate + NAD+ <=> Folate + NADH + H+ (R02235, EC 1.5.1.3). Catalysed by dihydrofolate reductase: folA.
  Folate => Tetrahydrofolate. Tetrahydrofolate + 2 NAD+ <=> Folate + 2 NADH + 2 H+ (R00937, EC 1.5.1.3). Catalysed by dihydrofolate reductase: folA.
  Tetrahydrofolate <=> THF-L-glutamate. ATP + Tetrahydrofolate + L-Glutamate <=> ADP + Orthophosphate + THF-L-glutamate (R00942, EC 6.3.2.17). Catalysed by dihydrofolate synthase / folylpolyglutamate synthase: folC.
  Folate => Tetrahydrofolate. Tetrahydrofolate + 2 NADP+ <=> Folate + 2 NADPH + 2 H+ (R00940, EC 1.5.1.3). Catalysed by dihydrofolate reductase: folA.
  Dihydrofolate <=> Folate. Dihydrofolate + NADP+ <=> Folate + NADPH + H+ (R02236, EC 1.5.1.3). Catalysed by dihydrofolate reductase: folA.
  4-Amino-5-hydroxymethyl-2-methylpyrimidine => 4-Amino-2-methyl-5-(phosphooxymethyl)pyrimidine. ATP + 4-Amino-5-hydroxymethyl-2-methylpyrimidine <=> ADP + 4-Amino-2-methyl-5-(phosphooxymethyl)pyrimidine (R03471, EC 2.7.1.49). Catalysed by hydroxymethylpyrimidine/phosphomethylpyrimidine kinase: thiD.
  Enzyme N6-(dihydrolipoyl)lysine <=> Enzyme N6-(lipoyl)lysine. Enzyme N6-(dihydrolipoyl)lysine + NAD+ <=> Enzyme N6-(lipoyl)lysine + NADH + H+ (R07618, EC 1.8.1.4). Catalysed by dihydrolipoyl dehydrogenase: lpdA (VC0395_A1988), VC0395_A2215.
  L-Methionine => S-Adenosyl-L-methionine. Orthophosphate + Diphosphate + S-Adenosyl-L-methionine <=> ATP + L-Methionine + H2O (R00177, EC 2.5.1.6). Catalysed by S-adenosylmethionine synthetase: metK (VC0395_A0024).
  Nicotinamide => Nicotinate. Nicotinamide + H2O <=> Nicotinate + Ammonia (R01268, EC 3.5.1.19). Catalysed by nicotinamidase/pyrazinamidase: pncA (VC0395_0651).
  Nicotinate => Nicotinate D-ribonucleotide. Nicotinate D-ribonucleotide + Diphosphate + ADP + Orthophosphate <=> Nicotinate + 5-Phospho-alpha-D-ribose 1-diphosphate + ATP + H2O + H+ (R01724, EC 6.3.4.21). Catalysed by nicotinate phosphoribosyltransferase: pncB (VC0395_0041).
  Cob(I)alamin => Cobamide coenzyme. ATP + Cob(I)alamin <=> Triphosphate + Cobamide coenzyme (R01492, EC 2.5.1.17). Catalysed by cob(I)alamin adenosyltransferase: cobA.
  3-(4-Hydroxyphenyl)pyruvate => Homogentisate. 3-(4-Hydroxyphenyl)pyruvate + Oxygen <=> Homogentisate + CO2 (R02521, EC 1.13.11.27). Catalysed by 4-hydroxyphenylpyruvate dioxygenase: hppD (VC0395_A0960).
  L-Cysteine => [Enzyme]-S-sulfanylcysteine. [Enzyme]-cysteine + L-Cysteine <=> [Enzyme]-S-sulfanylcysteine + L-Alanine (R07460, EC 2.8.1.7). Catalysed by cysteine desulfurase: VC0395_A0277.
  Octanoic acid => [Lipoyl-carrier protein E2]-N6-octanoyl-L-lysine. ATP + Octanoic acid + Lipoyl-carrier protein E2 <=> [Lipoyl-carrier protein E2]-N6-octanoyl-L-lysine + AMP + Diphosphate (R12429, EC 6.3.1.20). Catalysed by lipoate---protein ligase: lplA (VC0395_A1000).
  7,8-Dihydrobiopterin => Tetrahydrobiopterin. Tetrahydrobiopterin + NADP+ <=> 7,8-Dihydrobiopterin + NADPH + H+ (R11765, EC 1.5.1.3). Catalysed by dihydrofolate reductase: folA.
  THF-polyglutamate <=> THF-polyglutamate. ATP + THF-polyglutamate(n) + L-Glutamate <=> ADP + Orthophosphate + THF-polyglutamate(n+1) (R04241, EC 6.3.2.17). Catalysed by dihydrofolate synthase / folylpolyglutamate synthase: folC.

[Other genes on the map]
  VC0395_A0185: conserved hypothetical protein [K24843]

[Modules complete in this genome]
  Riboflavin biosynthesis, plants and bacteria, GTP => riboflavin/FMN/FAD (M00125)
  Adenine ribonucleotide biosynthesis, IMP => ADP,ATP (M00049)
  De novo pyrimidine biosynthesis, glutamine (+ PRPP) => UMP (M00051)
  Pyrimidine ribonucleotide biosynthesis, UMP => UDP/UTP,CDP/CTP (M00052)
  C1-unit interconversion, prokaryotes (M00140)
  NAD biosynthesis, aspartate => quinolinate => NAD (M00115)
  Menaquinone biosynthesis, chorismate (+ polyprenyl-PP) => menaquinol (M00116)
  Ubiquinone biosynthesis, prokaryotes, chorismate (+ polyprenyl-PP) => ubiquinol (M00117)
  Glutathione biosynthesis, glutamate => glutathione (M00118)
  Coenzyme A biosynthesis, pantothenate => CoA (M00120)
  Heme biosynthesis, plants and bacteria, glutamate => heme (M00121)
  Cobalamin biosynthesis, cobyrinate a,c-diamide => cobalamin (M00122)
  Biotin biosynthesis, pimeloyl-ACP/CoA => biotin (M00123)
  Pyridoxal phosphate biosynthesis, erythrose-4P => pyridoxal-P (M00124)
  Lipoic acid biosynthesis, plants and bacteria, octanoyl-ACP => dihydrolipoyl-E2/H (M00881)
  Molybdenum cofactor biosynthesis, GTP => molybdenum cofactor (M00880)
  Ubiquinone biosynthesis, O2-independent, prokaryotes, chorismate (+ polyprenyl-PP) => ubiquinol (M00989)
